One subsystem of AGORA2 Lachnoclostridium nov ERR1022387, a genome-scale metabolic model of Lachnoclostridium nov ERR1022387, version 2.01: 3 reactions and 5 genes.
Reactions are grouped by the subsystem they have in other AGORA2 strains.

- NAD+ + Prephenate -> 3-(4-hydroxyphenyl)pyruvate + CO2 + NADH in the cytoplasm. prephenate dehydrogenase (EC 1.3.1.12), encoded by ERR1022387.contigs.RAST.CDS.1772. MetaNetX MNXR4402.
- 2-Oxoglutarate + L-tyrosine <-> 3-(4-hydroxyphenyl)pyruvate + L-glutamate in the cytoplasm. Tyrosine Transaminase (EC 2.6.1.1, 2.6.1.5, 2.6.1.57, 2.6.1.9), encoded by ERR1022387.contigs.RAST.CDS.1569 or ERR1022387.contigs.RAST.CDS.2576 or ERR1022387.contigs.RAST.CDS.2703 or ERR1022387.contigs.RAST.CDS.2576 or (ERR1022387.contigs.RAST.CDS.2575 and unknown gene). KEGG R00734; MetaNetX MNXR105000.
- NADP+ + Prephenate -> 3-(4-hydroxyphenyl)pyruvate + CO2 + NADPH in the cytoplasm. PrephenateNADP+ oxidoreductase(decarboxylating) (EC 1.3.1.13), encoded by ERR1022387.contigs.RAST.CDS.1772. MetaNetX MNXR4403.

Genes: ERR1022387.contigs.RAST.CDS.1772, ERR1022387.contigs.RAST.CDS.1569, ERR1022387.contigs.RAST.CDS.2576, ERR1022387.contigs.RAST.CDS.2703, ERR1022387.contigs.RAST.CDS.2575

Subsystem: Tyrosine metabolism